Achromobacter xylosoxidans GCA_000508285.1 (cristalzucsd/Achromobacter_xylosoxidans): Pentose phosphate pathway
Organism: Achromobacter xylosoxidans
11 reactions and 11 genes.
The model file names no subsystems; reactions are grouped by the subsystem or pathway that their identifiers have in BiGG, VMH, KEGG or MetaCyc, so a group may be only a fragment of its pathway.

reaction | equation | compartment | EC | gene rule | PMID
Sedoheptulose 1,7-bisphosphate D-glyceraldehyde-3-phosphate-lyase | Sedoheptulose 1,7-bisphosphate ⇌ Dihydroxyacetone phosphate + D-Erythrose 4-phosphate | cytoplasm | 4.1.2.13 | G_AHC49330__46__1 | -
Transaldolase | Glyceraldehyde 3-phosphate + Sedoheptulose 7-phosphate ⇌ D-Erythrose 4-phosphate + D-Fructose 6-phosphate | cytoplasm | 2.2.1.2 | G_AHC49263__46__1 or G_AHC49263__46__1 | -
Transketolase | D-Xylulose 5-phosphate + D-Erythrose 4-phosphate ⇌ Glyceraldehyde 3-phosphate + D-Fructose 6-phosphate | cytoplasm | 2.2.1.1 | (G_AHC48722__46__1 and G_AHC48723__46__1) or G_AHC49380__46__1 | -
Transketolase | Alpha-D-Ribose 5-phosphate + D-Xylulose 5-phosphate ⇌ Glyceraldehyde 3-phosphate + Sedoheptulose 7-phosphate | cytoplasm | 2.2.1.1 | G_AHC49380__46__1 or G_AHC48723__46__1 or G_AHC49380__46__1 | -
Ribose-5-phosphate isomerase | Alpha-D-Ribose 5-phosphate ⇌ D-Ribulose 5-phosphate | cytoplasm | 5.3.1.6 | G_AHC46352__46__1 | -
Ribulose 5-phosphate 3-epimerase | D-Ribulose 5-phosphate ⇌ D-Xylulose 5-phosphate | cytoplasm | 5.1.3.1 | G_AHC44839__46__1 | -
Glucose 6-phosphate dehydrogenase | NADP+ + D-Glucose 6-phosphate ⇌ H+ + 6-phospho-D-glucono-1,5-lactone + NADPH | cytoplasm | 1.1.1.363, 1.1.1.49 | G_AHC46393__46__1 | -
6-phosphogluconolactonase | H2O + 6-phospho-D-glucono-1,5-lactone → H+ + 6-Phospho-D-gluconate | cytoplasm | 3.1.1.31 | G_AHC49102__46__1 | -
6-phosphogluconate dehydratase | 6-Phospho-D-gluconate → H2O + 2-Dehydro-3-deoxy-D-gluconate 6-phosphate | cytoplasm | 4.2.1.12 | G_AHC45262__46__1 | -
2-dehydro-3-deoxy-phosphogluconate aldolase | 2-Dehydro-3-deoxy-D-gluconate 6-phosphate → Glyceraldehyde 3-phosphate + Pyruvate | cytoplasm | 4.1.2.14, 4.1.2.55 | G_AHC45439__46__1 | -
Phosphogluconate dehydrogenase | 6-Phospho-D-gluconate + NADP+ → D-Ribulose 5-phosphate + NADPH + CO2 | cytoplasm | 1.1.1.44, 1.1.1.351 | - | -

Genes: G_AHC45439__46__1, G_AHC44839__46__1, G_AHC49263__46__1, G_AHC49380__46__1, G_AHC48723__46__1, G_AHC45262__46__1, G_AHC49330__46__1, G_AHC48722__46__1, G_AHC46352__46__1, G_AHC46393__46__1, G_AHC49102__46__1